Transport, extracellular in Collinsella intestinalis DSM 13280
Subsystem of EMBL GEMs Collinsella intestinalis DSM 13280, a genome-scale metabolic model of Collinsella intestinalis DSM 13280. It holds 32 reactions and 7 genes.
The model file names no subsystems; reactions are grouped by the subsystem or pathway that their identifiers have in BiGG, VMH, KEGG or MetaCyc, so a group may be only a fragment of its pathway.

1. Acetaldehyde reversible transport
   Acetaldehyde [extracellular space] <=> Acetaldehyde [cytosol]
   Genes: none (spontaneous)

2. N-acetyl-D-mannosamine transport via PTS
   Phosphoenolpyruvate [cytosol] + N-Acetyl-D-mannosamine [extracellular space] => N-Acetyl-D-mannosamine 6-phosphate [cytosol] + Pyruvate [cytosol]

3. L arganine reversible transport via proton symport
   L-Arginine [extracellular space] + H+ [extracellular space] => L-Arginine [cytosol] + H+ [cytosol]
   Genes: WP_039910378.1

4. ARGtiDF
   L-Arginine [extracellular space] <=> L-Arginine [cytosol]
   Genes: WP_039910378.1

5. Benzoate transport (diffusion)
   Benzoate [extracellular space] <=> Benzoate [cytosol]
   Genes: none (spontaneous)

6. CO2 transporter via diffusion
   CO2 [extracellular space] <=> CO2 [cytosol]
   Genes: none (spontaneous)

7. M-diaminopimelic acid ABC transport
   ATP [cytosol] + H2O [cytosol] + Meso-2,6-Diaminoheptanedioate [extracellular space] => Meso-2,6-Diaminoheptanedioate [cytosol] + ADP [cytosol] + H+ [cytosol] + Phosphate [cytosol]

8. Deoxycytidine transport in via proton symport
   Deoxycytidine [extracellular space] + H+ [extracellular space] => Deoxycytidine [cytosol] + H+ [cytosol]

9. D lactate transport via proton symport
   H+ [extracellular space] + D-Lactate [extracellular space] <=> H+ [cytosol] + D-Lactate [cytosol]
   Genes: WP_084743332.1

10. Ethanolamine transport via diffusion  extracellular
   Ethanolamine [extracellular space] <=> Ethanolamine [cytosol]

11. Glyceraldehyde facilitated diffusion
   D-Glyceraldehyde [extracellular space] <=> D-Glyceraldehyde [cytosol]
   Genes: WP_006722985.1

12. Glycerol transport via channel
   Glycerol [cytosol] <=> Glycerol [extracellular space]
   Genes: WP_006722985.1

13. Guanosine transport in via proton symport
   Guanosine [extracellular space] + H+ [extracellular space] => Guanosine [cytosol] + H+ [cytosol]

14. Guanine reversible transport via proton symport
   Guanine [extracellular space] + H+ [extracellular space] => Guanine [cytosol] + H+ [cytosol]
   Genes: AOBCEHNH_RS03380 [WP_006722661_1]

15. H2O transport via diffusion
   H2O [extracellular space] <=> H2O [cytosol]
   Genes: none (spontaneous)

16. H2St
   Hydrogen sulfide [extracellular space] <=> Hydrogen sulfide [cytosol]
   Genes: none (spontaneous)

17. Hypoxanthine reversible transport via proton symport
   H+ [extracellular space] + Hypoxanthine [extracellular space] => H+ [cytosol] + Hypoxanthine [cytosol]
   Genes: AOBCEHNH_RS03380 [WP_006722661_1]

18. LYStiDF
   L-Lysine [extracellular space] <=> L-Lysine [cytosol]
   Genes: WP_039910378.1

19. Sodium proton antiporter  HNA is 11
   Sodium [cytosol] + H+ [extracellular space] => H+ [cytosol] + Sodium [extracellular space]
   Genes: WP_006723289.1

20. Ammonia reversible transport
   Ammonium [extracellular space] <=> Ammonium [cytosol]
   Genes: none (spontaneous)

21. NO transport (diffusion)
   Nitric oxide [extracellular space] <=> Nitric oxide [cytosol]

22. O2 transport  diffusion
   O2 [extracellular space] <=> O2 [cytosol]
   Genes: none (spontaneous)

23. Phosphate reversible transport via symport
   H+ [extracellular space] + Phosphate [extracellular space] <=> H+ [cytosol] + Phosphate [cytosol]
   Genes: WP_039910211.1

24. Pantothenate reversible transport via proton symport
   H+ [extracellular space] + (R)-Pantothenate [extracellular space] <=> H+ [cytosol] + (R)-Pantothenate [cytosol]

25. Spermidine transport out via proton antiport
   Spermidine [cytosol] + H+ [extracellular space] => H+ [cytosol] + Spermidine [extracellular space]

26. Succinate transport out via proton antiport
   Succinate [cytosol] + H+ [extracellular space] => H+ [cytosol] + Succinate [extracellular space]

27. Thiamine transport in via proton symport
   H+ [extracellular space] + Thiamin [extracellular space] => H+ [cytosol] + Thiamin [cytosol]

28. Urea transport via facilitate diffusion
   Urea [extracellular space] <=> Urea [cytosol]
   Genes: WP_006722985.1

29. Uridine transport in via sodium symport
   Sodium [extracellular space] + Uridine [extracellular space] => Sodium [cytosol] + Uridine [cytosol]

30. Xanthine reversible transport
   Xanthine [extracellular space] <=> Xanthine [cytosol]

31. Ornithine transport via diffusion
   Ornithine [extracellular space] <=> Ornithine [cytosol]
   Genes: WP_039910378.1

32. Putrescine/ornithine antiporter
   Ornithine [cytosol] + Putrescine [extracellular space] <=> Putrescine [cytosol] + Ornithine [extracellular space]
   Genes: WP_006723914.1